One subsystem of SRR9222241.asm1 (Gibbons-Lab/2021_microbiome_course_data), a genome-scale metabolic model of an organism or community that the file does not name: 177 reactions and 162 genes (part 2 of 2).
The model file names no subsystems; reactions are grouped by the subsystem or pathway that their identifiers have in BiGG, VMH, KEGG or MetaCyc, so a group may be only a fragment of its pathway.

92. L leucine reversible transport via proton symport
   H+ [extracellular space] + L-Leucine [extracellular space] -> H+ [cytosol] + L-Leucine [cytosol]
   Genes: k79_72_124
   MetaNetX MNXR101055

93. Laminoribiose transport via ABC-transporter
   ATP [cytosol] + H2O [cytosol] + Laminaribiose [extracellular space] -> ADP [cytosol] + H+ [cytosol] + Laminaribiose [cytosol] + Phosphate [cytosol]
   Genes: k79_11_1 and k79_11_2
   MetaNetX MNXR101099

94. MALTHPabc
   ATP [cytosol] + H2O [cytosol] + Maltoheptaose [extracellular space] -> ADP [cytosol] + H+ [cytosol] + Maltoheptaose [cytosol] + Phosphate [cytosol]
   Genes: k79_62_9 and k79_97_3
   MetaNetX MNXR101352

95. Maltohexaose transport via ABC system
   ATP [cytosol] + H2O [cytosol] + Maltohexaose [extracellular space] -> ADP [cytosol] + H+ [cytosol] + Maltohexaose [cytosol] + Phosphate [cytosol]
   Genes: k79_11_1 and k79_11_2 and k79_97_3
   MetaNetX MNXR101353

96. Maltotriose transport via ABC system, EC 3.6.3
   ATP [cytosol] + H2O [cytosol] + Maltotriose [extracellular space] -> ADP [cytosol] + H+ [cytosol] + Maltotriose [cytosol] + Phosphate [cytosol]
   Genes: k79_11_2 or (k79_11_1 and k79_11_2) or (k79_11_1 and k79_11_2 and k79_97_3)
   MetaNetX MNXR101358

97. Maltose transport via ABC system, EC 3.6.3.19
   ATP [cytosol] + H2O [cytosol] + Maltose [extracellular space] -> ADP [cytosol] + H+ [cytosol] + Maltose [cytosol] + Phosphate [cytosol]
   Genes: k79_11_2 or k79_97_3 or (k79_113_166 and k79_62_10) or (k79_11_1 and k79_11_2) or (k79_62_10 and k79_62_9) or (k79_62_9 and k79_97_3) or (k79_62_10 and k79_62_11 and k79_62_9 and k79_97_3)
   Rhea 22132, 22133; MetaNetX MNXR101362

98. Maltose transport via PEP:Pyr PTS
   Maltose [extracellular space] + Phosphoenolpyruvate [cytosol] -> Maltose 6'-phosphate [cytosol] + Pyruvate [cytosol]
   Genes: (k79_92_74 and k79_92_75) or (k79_92_76 and k79_92_77) or (k79_88_72 and k79_92_74 and k79_92_75 and k79_92_77)
   MetaNetX MNXR101363

99. Malate HNa lactate antiporter
   2 H+ [extracellular space] + L-Lactate [cytosol] + L-Malate [extracellular space] + Sodium [cytosol] -> 2 H+ [cytosol] + L-Lactate [extracellular space] + L-Malate [cytosol] + Sodium [extracellular space]
   Genes: k79_52_84
   MetaNetX MNXR101369

100. L malate reversible transport via proton symport
   H+ [extracellular space] + L-Malate [extracellular space] -> H+ [cytosol] + L-Malate [cytosol]
   Genes: k79_109_61
   MetaNetX MNXR101372

101. Mannobiose transport via ABC transporter
   ATP [cytosol] + H2O [cytosol] + Mannobiose (beta-1,4) [extracellular space] -> ADP [cytosol] + H+ [cytosol] + Mannobiose (beta-1,4) [cytosol] + Phosphate [cytosol]
   Genes: k79_92_20
   MetaNetX MNXR101393

102. Mannotriose transport via ABC transporter
   ATP [cytosol] + H2O [cytosol] + Mannotriose (beta-1,4) [extracellular space] -> ADP [cytosol] + H+ [cytosol] + Mannotriose (beta-1,4) [cytosol] + Phosphate [cytosol]
   Genes: k79_92_20
   MetaNetX MNXR101398

103. D-mannose transport via PEP:Pyr PTS
   D-Mannose [extracellular space] + Phosphoenolpyruvate [cytosol] -> D-Mannose 6-phosphate [cytosol] + Pyruvate [cytosol]
   Genes: k79_52_136 or k79_8_30 or (k79_52_135 and k79_52_137) or (k79_52_136 and k79_52_137) or (k79_92_74 and k79_92_75) or (k79_47_90 and k79_92_74 and k79_92_75) or (k79_52_135 and k79_52_136 and k79_52_137) or (k79_52_136 and k79_92_74 and k79_92_75) or (k79_52_137 and k79_92_74 and k79_92_75) or (k79_47_90 and k79_92_74 and k79_92_75 and k79_92_77)
   MetaNetX MNXR101401

104. Melibiose transport via ABC system (import)
   ATP [cytosol] + H2O [cytosol] + Melibiose [extracellular space] -> ADP [cytosol] + H+ [cytosol] + Melibiose [cytosol] + Phosphate [cytosol]
   Genes: k79_11_1 and k79_11_2
   MetaNetX MNXR138586

105. L-Methionine S-oxide transport via ABC system
   ATP [cytosol] + H2O [cytosol] + L-Methionine Sulfoxide [extracellular space] -> ADP [cytosol] + H+ [cytosol] + L-Methionine Sulfoxide [cytosol] + Phosphate [cytosol]
   Genes: (k79_31_42 and k79_31_43) or (k79_31_43 and k79_76_143)

106. L-Methionine R-oxide transport via ABC system
   ATP [cytosol] + H2O [cytosol] + L-methionine-R-sulfoxide [extracellular space] -> ADP [cytosol] + H+ [cytosol] + L-methionine-R-sulfoxide [cytosol] + Phosphate [cytosol]
   Genes: (k79_31_42 and k79_31_43) or (k79_31_43 and k79_76_143)

107. L methionine R oxide transport via ABC system
   ATP [cytosol] + H2O [cytosol] + L methionine R oxide [extracellular space] -> ADP [cytosol] + H+ [cytosol] + L methionine R oxide [cytosol] + Phosphate [cytosol]
   Genes: (k79_31_42 and k79_31_43 and k79_31_44) or (k79_44_38 and k79_84_10 and k79_84_11)
   MetaNetX MNXR101487

108. L methionine S oxide transport via ABC system
   ATP [cytosol] + H2O [cytosol] + L Methionine S oxide [extracellular space] -> ADP [cytosol] + H+ [cytosol] + L Methionine S oxide [cytosol] + Phosphate [cytosol]
   Genes: (k79_31_42 and k79_31_43 and k79_31_44) or (k79_44_38 and k79_84_10 and k79_84_11)
   MetaNetX MNXR101482

109. L-methionine transport via ABC system
   ATP [cytosol] + H2O [cytosol] + L-Methionine [extracellular space] -> ADP [cytosol] + H+ [cytosol] + L-Methionine [cytosol] + Phosphate [cytosol]
   Genes: k79_44_38 or k79_72_73 or k79_76_144 or k79_84_10 or k79_97_6 or (k79_31_42 and k79_76_144) or (k79_31_43 and k79_76_145) or (k79_76_143 and k79_76_144) or (k79_31_42 and k79_31_43 and k79_31_44) or (k79_31_42 and k79_31_43 and k79_76_145) or (k79_31_42 and k79_76_144 and k79_76_145) or (k79_31_43 and k79_76_143 and k79_76_145) or (k79_44_38 and k79_84_10 and k79_84_11) or (k79_76_143 and k79_76_144 and k79_76_145)
   Rhea 29779, 29780; MetaNetX MNXR101489

110. Mannitol transport via PEP:Pyr PTS
   D-Mannitol [extracellular space] + Phosphoenolpyruvate [cytosol] -> D-Mannitol 1-phosphate [cytosol] + Pyruvate [cytosol]
   Genes: k79_92_74 and k79_92_75
   MetaNetX MNXR101677

111. Manganese transport via ABC system, EC 3.6.3.35
   ATP [cytosol] + H2O [cytosol] + Manganese [extracellular space] -> ADP [cytosol] + H+ [cytosol] + Manganese [cytosol] + Phosphate [cytosol]
   Genes: k79_113_197 or k79_113_48 or k79_47_74 or (k79_47_73 and k79_47_74) or (k79_47_74 and k79_47_77)
   Rhea 17365, 17366; MetaNetX MNXR101680

112. Molybdate transport via ABC system, EC 3.6.3.29
   ATP [cytosol] + H2O [cytosol] + Molybdate [extracellular space] -> ADP [cytosol] + H+ [cytosol] + Molybdate [cytosol] + Phosphate [cytosol]
   Genes: k79_100_10 or k79_52_73 or k79_88_44 or k79_88_45 or k79_94_8 or (k79_100_10 and k79_88_44) or (k79_88_44 and k79_88_45) or (k79_88_44 and k79_94_8) or (k79_88_45 and k79_94_8) or (k79_100_10 and k79_88_44 and k79_88_45) or (k79_88_44 and k79_88_45 and k79_94_8)
   Rhea 22020, 22021; MetaNetX MNXR101689

113. Methanesulfonate transport via ABC system
   ATP [cytosol] + H2O [cytosol] + Methanesulfonate [extracellular space] -> ADP [cytosol] + H+ [cytosol] + Methanesulfonate [cytosol] + Phosphate [cytosol]
   Genes: k79_83_89
   MetaNetX MNXR101741

114. NADH: quinone oxidoreductas, NQR-type
   4 H+ [cytosol] + Sodium [cytosol] + NADH [cytosol] + Ubiquinone-8 [cytosol] -> 3 H+ [periplasm] + Sodium [periplasm] + NAD+ [cytosol] + Ubiquinol-8 [cytosol]
   Genes: k79_109_32 and k79_109_34
   MetaNetX MNXR101878

115. Potassium/sodium symport system (periplasm)
   Potassium [periplasm] + Sodium [periplasm] -> Potassium [cytosol] + Sodium [cytosol]
   Genes: k79_47_65

116. Potassium transport via uniport (facilitated diffusion)
   Potassium [extracellular space] <-> Potassium [cytosol]
   Genes: k79_52_110 or k79_56_3 or k79_90_2
   Rhea 29463, 29464; MetaNetX MNXR100950

117. Ammonium transport out via K+ antiport
   Potassium [cytosol] + Ammonium [extracellular space] -> Potassium [extracellular space] + Ammonium [cytosol]
   Genes: k79_108_26
   MetaNetX MNXR101952

118. Sodium proton antiporter (H:NA is 2)
   2 H+ [extracellular space] + Sodium [cytosol] -> 2 H+ [cytosol] + Sodium [extracellular space]
   Genes: k79_26_37 or (k79_26_37 and k79_52_84)
   Rhea 29251, 29252; MetaNetX MNXR101915

119. Ammonia ireversible transport (periplasm)
   H+ [periplasm] + Ammonium [periplasm] -> H+ [cytosol] + Ammonium [cytosol]
   Genes: k79_108_26
   MetaNetX MNXR101953

120. Nickel transport via ABC system, EC 3.6.3.24
   ATP [cytosol] + H2O [cytosol] + Nickel [extracellular space] -> ADP [cytosol] + H+ [cytosol] + Nickel [cytosol] + Phosphate [cytosol]
   Genes: k79_76_145 or k79_92_20 or (k79_82_12 and k79_92_18) or (k79_92_22 and k79_96_8)
   Rhea 15557, 15558; MetaNetX MNXR101959

121. OXAt_1
   Oxalate [extracellular space] <-> Oxalate [cytosol]

122. Phosphate transport via ABC system, EC 3.6.3.27
   ATP [cytosol] + H2O [cytosol] + Phosphate [extracellular space] -> ADP [cytosol] + H+ [cytosol] + 2 Phosphate [cytosol]
   Genes: k79_10_11 or k79_10_12 or k79_10_13 or k79_10_14 or (k79_10_13 and k79_10_14) or (k79_10_12 and k79_10_13 and k79_10_14) or (k79_10_11 and k79_10_12 and k79_10_13 and k79_10_14)
   Rhea 24440, 24441; MetaNetX MNXR102870

123. Phosphate transport in/out via three Na+ symporter
   3 Sodium [extracellular space] + Phosphate [extracellular space] -> 3 Sodium [cytosol] + Phosphate [cytosol]
   Genes: k79_32_30
   MetaNetX MNXR102874

124. Propanoyl phosphate transport (transport mechanism unknown - evidence from biolog data)
   Propanoyl phosphate [extracellular space] <-> Propanoyl phosphate [cytosol]

125. Diphosphate transport in via ABC system
   ATP [cytosol] + H2O [cytosol] + Diphosphate [extracellular space] -> ADP [cytosol] + H+ [cytosol] + Phosphate [cytosol] + Diphosphate [cytosol]
   Genes: k79_10_11 and k79_10_12 and k79_10_13 and k79_10_14
   MetaNetX MNXR103111

126. Tripeptide Opp3 transport
   ATP [cytosol] + H2O [cytosol] + Proline-histidine-glutamine tripeptide [extracellular space] -> ADP [cytosol] + H+ [cytosol] + Phosphate [cytosol] + Proline-histidine-glutamine tripeptide [cytosol]
   Genes: k79_82_11 and k79_82_8 and k79_82_9 and k79_96_10 and k79_96_8

127. L-proline transport via ABC system
   ATP [cytosol] + H2O [cytosol] + L-Proline [extracellular space] -> ADP [cytosol] + H+ [cytosol] + Phosphate [cytosol] + L-Proline [cytosol]
   Genes: k79_113_170 or k79_31_44 or k79_41_86 or k79_44_38 or k79_47_74 or k79_72_73 or k79_84_10 or k79_97_6
   Rhea 29815, 29816; MetaNetX MNXR103210

128. Putrescine transport via ABC system, EC 3.6.3.31
   ATP [cytosol] + H2O [cytosol] + Putrescine [extracellular space] -> ADP [cytosol] + H+ [cytosol] + Phosphate [cytosol] + Putrescine [cytosol]
   Genes: k79_113_124 or k79_94_90 or (k79_94_89 and k79_94_90) or (k79_94_87 and k79_94_88 and k79_94_89 and k79_94_90)
   Rhea 29995, 29996; MetaNetX MNXR103338

129. Riboflavin transport in via proton symport
   H+ [extracellular space] + Riboflavin C17H20N4O6 [extracellular space] -> H+ [cytosol] + Riboflavin C17H20N4O6 [cytosol]
   Genes: k79_96_25 and k79_96_26 and k79_96_27
   MetaNetX MNXR104030

130. L-Rhamnose transport (transport mechanism unknown - evidence from biolog data)
   L-Rhamnose [extracellular space] <-> L-Rhamnose [cytosol]

131. L-rhamnose transport (ATP-dependent)
   ATP [cytosol] + H2O [cytosol] + L-Rhamnose [extracellular space] -> ADP [cytosol] + H+ [cytosol] + Phosphate [cytosol] + L-Rhamnose [cytosol]
   Genes: k79_92_18 and k79_92_19 and k79_96_8
   MetaNetX MNXR104040

132. Salicin transport via PEP:Pyr PTS
   Phosphoenolpyruvate [cytosol] + Salicin [extracellular space] -> Pyruvate [cytosol] + Salicin 6-phosphate [cytosol]
   Genes: (k79_92_74 and k79_92_75) or (k79_92_74 and k79_92_76) or (k79_113_114 and k79_92_74 and k79_92_75)
   MetaNetX MNXR104266

133. Tripeptide transport
   ATP [cytosol] + H2O [cytosol] + Serine-glutamine-glycine tripeptide [extracellular space] -> ADP [cytosol] + H+ [cytosol] + Phosphate [cytosol] + Serine-glutamine-glycine tripeptide [cytosol]
   Genes: k79_82_11 and k79_82_8 and k79_82_9 and k79_96_10 and k79_96_8

134. L-serine transport via ABC system (periplasm)
   ATP [cytosol] + H2O [cytosol] + L-Serine [periplasm] -> ADP [cytosol] + H+ [cytosol] + Phosphate [cytosol] + L-Serine [cytosol]
   Genes: k79_31_31
   MetaNetX MNXR104351

135. Siderophore Mediated Iron Acquisition: Staphyloferrin A transport via ABC
   ATP [cytosol] + H2O [cytosol] + Iron bound extracellular staphyloferrin B [extracellular space] -> ADP [cytosol] + Fe2+ [cytosol] + H+ [cytosol] + Phosphate [cytosol] + Staphyloferrin B [cytosol]
   Genes: k79_113_22 and k79_113_23 and k79_113_25

136. STFRNBt
   Staphyloferrin B [cytosol] -> Staphyloferrin B [extracellular space]

137. Siderophore Mediated Iron Acquisition: Staphyloferrin B transport via ABC
   ATP [cytosol] + H2O [cytosol] + Iron bound extracellular staphyloferrin A [extracellular space] -> ADP [cytosol] + Fe2+ [cytosol] + H+ [cytosol] + Phosphate [cytosol] + Staphyloferrin A [cytosol]
   Genes: k79_113_22 and k79_113_23 and k79_113_24

138. Siderophore Mediated Iron Acquisition: Staphyloferrin A export
   ATP [cytosol] + H2O [cytosol] + Staphyloferrin A [cytosol] -> ADP [cytosol] + H+ [cytosol] + Phosphate [cytosol] + Staphyloferrin A [extracellular space]
   Genes: k79_113_22 and k79_113_23 and k79_113_25

139. Sulfate transport in via proton symport
   H+ [extracellular space] + Sulfate [extracellular space] -> H+ [cytosol] + Sulfate [cytosol]
   Genes: k79_31_33
   Rhea 28574, 28575; MetaNetX MNXR104466

140. Spermidine transport via ABC system, EC 3.6.3.31
   ATP [cytosol] + H2O [cytosol] + Spermidine [extracellular space] -> ADP [cytosol] + H+ [cytosol] + Phosphate [cytosol] + Spermidine [cytosol]
   Genes: k79_94_88 or k79_94_90 or (k79_94_89 and k79_94_90) or (k79_94_87 and k79_94_88 and k79_94_89 and k79_94_90)
   Rhea 29999, 30000; MetaNetX MNXR104494

141. Sucrose ABC transporter (periplasm)
   ATP [cytosol] + H2O [cytosol] + Sucrose [periplasm] -> ADP [cytosol] + H+ [cytosol] + Phosphate [cytosol] + Sucrose [cytosol]
   Genes: k79_11_2 and k79_8_12 and k79_97_3
   MetaNetX MNXR104639

142. Sucrose transport via PEP:Pyr PTS
   Phosphoenolpyruvate [cytosol] + Sucrose [extracellular space] -> Pyruvate [cytosol] + Sucrose 6-phosphate [cytosol]
   Genes: k79_62_20 or (k79_92_74 and k79_92_75) or (k79_113_114 and k79_92_74 and k79_92_75) or (k79_62_20 and k79_92_74 and k79_92_75) or (k79_76_128 and k79_92_74 and k79_92_75)
   MetaNetX MNXR104643

143. Sulfate transport via ABC system, EC 3.6.3.25
   ATP [cytosol] + H2O [cytosol] + Sulfate [extracellular space] -> ADP [cytosol] + H+ [cytosol] + Phosphate [cytosol] + Sulfate [cytosol]
   Genes: k79_113_170 or k79_72_91 or k79_83_89 or k79_88_44 or k79_88_45 or k79_94_8 or (k79_41_27 and k79_47_23) or (k79_88_44 and k79_88_45) or (k79_88_44 and k79_94_8) or (k79_88_45 and k79_94_8) or (k79_88_44 and k79_88_45 and k79_94_8)
   Rhea 10192, 10193; MetaNetX MNXR104655

144. Sulfur diffusion
   Sulfur [extracellular space] <-> Sulfur [cytosol]
   Genes: none (spontaneous)
   MetaNetX MNXR138845

145. Tartrate/succinate antiporter
   Succinate [cytosol] + L-tartrate [extracellular space] <-> Succinate [extracellular space] + L-tartrate [cytosol]
   Rhea 29259, 29260; MetaNetX MNXR104723

146. Taurine transport via ABC system, EC 3.6.3.36
   ATP [cytosol] + H2O [cytosol] + Taurine [extracellular space] -> ADP [cytosol] + H+ [cytosol] + Phosphate [cytosol] + Taurine [cytosol]
   Genes: k79_113_170 or k79_40_19 or k79_40_20 or k79_83_89 or (k79_113_170 and k79_40_20)
   Rhea 14613, 14614; MetaNetX MNXR104732

147. Thymidine transport in via proton symport
   H+ [extracellular space] + Thymidine [extracellular space] -> H+ [cytosol] + Thymidine [cytosol]
   Genes: k79_72_96
   Rhea 29955, 29956; MetaNetX MNXR104818

148. Thiamine transport via ABC system
   ATP [cytosol] + H2O [cytosol] + Thiamin [extracellular space] -> ADP [cytosol] + H+ [cytosol] + Phosphate [cytosol] + Thiamin [cytosol]
   Genes: k79_94_77 or (k79_94_76 and k79_94_77)
   MetaNetX MNXR138862

149. Trehalose  transport via ABC system
   ATP [cytosol] + H2O [cytosol] + Trehalose [extracellular space] -> ADP [cytosol] + H+ [cytosol] + Phosphate [cytosol] + Trehalose [cytosol]
   Genes: k79_11_2 or (k79_62_9 and k79_97_3)
   MetaNetX MNXR104930

150. Trehalose transport via PEP:Pyr PTS, EC 2.7.1.69
   Phosphoenolpyruvate [cytosol] + Trehalose [extracellular space] -> Pyruvate [cytosol] + Alpha,alpha'-Trehalose 6-phosphate [cytosol]
   Genes: (k79_72_132 and k79_92_77) or (k79_113_9 and k79_92_74 and k79_92_75) or (k79_62_20 and k79_92_74 and k79_92_75)
   MetaNetX MNXR104931

151. Thiosulfate transport via ABC system, EC 3.6.3.25
   ATP [cytosol] + H2O [cytosol] + Thiosulfate [extracellular space] -> ADP [cytosol] + H+ [cytosol] + Phosphate [cytosol] + Thiosulfate [cytosol]
   Genes: k79_113_170 or k79_88_44 or k79_88_45 or k79_94_8 or (k79_88_44 and k79_88_45) or (k79_88_44 and k79_94_8) or (k79_88_45 and k79_94_8) or (k79_88_44 and k79_88_45 and k79_94_8)
   Rhea 29871, 29872; MetaNetX MNXR104964

152. Urate permease
   H+ [extracellular space] + Urate [extracellular space] -> H+ [cytosol] + Urate [cytosol]
   Genes: k79_41_43
   MetaNetX MNXR105146

153. Uracil transport in via proton symport
   H+ [extracellular space] + Uracil [extracellular space] -> H+ [cytosol] + Uracil [cytosol]
   Genes: k79_41_43 or k79_83_55
   Rhea 29239, 29240; MetaNetX MNXR105148

154. L-valine transport via ABC system
   ATP [cytosol] + H2O [cytosol] + L-Valine [extracellular space] -> ADP [cytosol] + H+ [cytosol] + Phosphate [cytosol] + L-Valine [cytosol]
   Genes: k79_44_38 or k79_72_73 or k79_84_10 or k79_97_6 or (k79_40_26 and k79_76_156)
   Rhea 29803, 29804; MetaNetX MNXR105187

155. L valine reversible transport via proton symport
   H+ [extracellular space] + L-Valine [extracellular space] -> H+ [cytosol] + L-Valine [cytosol]
   Genes: k79_72_124
   MetaNetX MNXR105188

156. Xanthine transport in via proton symport
   H+ [extracellular space] + Xanthine [extracellular space] -> H+ [cytosol] + Xanthine [cytosol]
   Genes: k79_41_43
   Rhea 29663, 29664; MetaNetX MNXR105227

157. Xylotriose ABC transport
   ATP [cytosol] + H2O [cytosol] + Xylotriose [extracellular space] -> ADP [cytosol] + H+ [cytosol] + Phosphate [cytosol] + Xylotriose [cytosol]
   Genes: k79_52_21 and k79_96_8
   MetaNetX MNXR105250

158. Oligo-xylan ABC transport
   ATP [cytosol] + H2O [cytosol] + Xylan (4 backbone units, 1 glcur side chain) [extracellular space] -> ADP [cytosol] + H+ [cytosol] + Phosphate [cytosol] + Xylan (4 backbone units, 1 glcur side chain) [cytosol]
   Genes: (k79_52_21 and k79_96_8) or (k79_92_18 and k79_92_19 and k79_92_20 and k79_92_21)
   MetaNetX MNXR105251

159. Xylobiose ABC transport
   ATP [cytosol] + H2O [cytosol] + Xylobiose [extracellular space] -> ADP [cytosol] + H+ [cytosol] + Phosphate [cytosol] + Xylobiose [cytosol]
   Genes: k79_52_21 and k79_96_8
   MetaNetX MNXR105252

160. D-xylose transport via ABC system
   ATP [cytosol] + H2O [cytosol] + D-Xylose [extracellular space] -> ADP [cytosol] + H+ [cytosol] + Phosphate [cytosol] + D-Xylose [cytosol]
   Genes: k79_9_27 or (k79_52_21 and k79_96_8) or (k79_92_18 and k79_92_19 and k79_92_20 and k79_92_21)
   Rhea 29899, 29900; MetaNetX MNXR105268

161. D-xylose transport in via proton symport
   H+ [extracellular space] + D-Xylose [extracellular space] -> H+ [cytosol] + D-Xylose [cytosol]
   Genes: k79_113_167
   Rhea 28959, 28960; MetaNetX MNXR105271

162. Zinc transport via ABC system, EC 3.6.3.5
   ATP [cytosol] + H2O [cytosol] + Zinc [extracellular space] -> ADP [cytosol] + H+ [cytosol] + Phosphate [cytosol] + Zinc [cytosol]
   Genes: k79_108_21 or k79_113_143 or k79_47_74 or k79_92_20 or (k79_47_51 and k79_47_77) or (k79_47_73 and k79_47_74) or (k79_47_74 and k79_47_77)
   Rhea 29795, 29796; MetaNetX MNXR105281

163. Facilitated diffusion
   Folate [extracellular space] -> Folate [cytosol]
   Genes: k79_96_25 and k79_96_26 and k79_96_27
   MetaNetX MNXR105408

164. Acetoin transport via ABC system
   R Acetoin [extracellular space] + ATP [cytosol] + H2O [cytosol] -> R Acetoin [cytosol] + ADP [cytosol] + H+ [cytosol] + Phosphate [cytosol]
   Genes: k79_72_118 or (k79_32_19 and k79_32_20 and k79_40_26)
   MetaNetX MNXR95424

165. Acetoin efflux  via ABC system
   R Acetoin [cytosol] + ATP [cytosol] + H2O [cytosol] -> R Acetoin [extracellular space] + ADP [cytosol] + H+ [cytosol] + Phosphate [cytosol]
   Genes: k79_32_19 and k79_32_20 and k79_40_26
   MetaNetX MNXR95425

166. Choline transport via ABC system
   ATP [cytosol] + Choline [extracellular space] + H2O [cytosol] -> ADP [cytosol] + Choline [cytosol] + H+ [cytosol] + Phosphate [cytosol]
   Genes: k79_113_170 or k79_32_23 or k79_83_89 or k79_96_27 or (k79_113_170 and k79_47_74)
   Rhea 38715, 38716; MetaNetX MNXR96691

167. T00114b
   ATP [cytosol] + Choline [cytosol] + H2O [cytosol] -> ADP [cytosol] + Choline [extracellular space] + H+ [cytosol] + Phosphate [cytosol]

168. Cobalt (Co+2) transport via diffusion (extracellular to cytoplasm)
   Co2+ [cytosol] <-> Co2+ [extracellular space]
   Genes: k79_109_56 or k79_72_82 or k79_88_78
   Rhea 28578, 28579; MetaNetX MNXR96821

169. Cobalt transport via ABC system
   ATP [cytosol] + Co2+ [extracellular space] + H2O [cytosol] -> ADP [cytosol] + Co2+ [cytosol] + H+ [cytosol] + Phosphate [cytosol]
   Genes: k79_7_24 or k79_92_20 or k79_96_26 or k79_96_27 or (k79_96_25 and k79_96_26 and k79_96_27)
   Rhea 32779, 32780; MetaNetX MNXR96862

170. Copper transport via ABC system, EC 3.6.3.4
   ATP [cytosol] + Copper [extracellular space] + H2O [cytosol] -> ADP [cytosol] + Copper [cytosol] + H+ [cytosol] + Phosphate [cytosol]
   Genes: k79_113_127
   Rhea 10376, 10377; MetaNetX MNXR96952

171. Copper export via ATPase, EC 3.6.3.4
   ATP [cytosol] + Copper [cytosol] + H2O [cytosol] -> ADP [cytosol] + Copper [extracellular space] + H+ [cytosol] + Phosphate [cytosol]
   Genes: k79_113_127
   Rhea 10376, 10377; MetaNetX MNXR96950

172. D-methionine transport via ABC system
   ATP [cytosol] + H2O [cytosol] + D-Methionine [extracellular space] -> ADP [cytosol] + H+ [cytosol] + D-Methionine [cytosol] + Phosphate [cytosol]
   Genes: (k79_31_43 and k79_76_145) or (k79_31_42 and k79_31_43 and k79_31_44) or (k79_31_42 and k79_76_144 and k79_76_145) or (k79_44_38 and k79_84_10 and k79_84_11) or (k79_76_143 and k79_76_144 and k79_76_145)
   Rhea 29767, 29768; MetaNetX MNXR101472

173. Methionine antiporter
   H+ [extracellular space] + D-Methionine [cytosol] -> H+ [cytosol] + D-Methionine [extracellular space]
   Genes: k79_94_67

174. Magnesium transport via ABC system, EC 3.6.3.2
   ATP [cytosol] + H2O [cytosol] + Magnesium [extracellular space] -> ADP [cytosol] + H+ [cytosol] + Magnesium [cytosol] + Phosphate [cytosol]
   Genes: k79_109_56
   Rhea 10260, 10261; MetaNetX MNXR101505

175. Magnesium transport in/out via permease (no H+)
   Magnesium [cytosol] <-> Magnesium [extracellular space]
   Genes: k79_109_56 or k79_113_43 or k79_72_46 or k79_72_82 or k79_88_78
   Rhea 29827, 29828; MetaNetX MNXR101507

176. D-ribose transport via ABC system, EC 3.6.3.17
   ATP [cytosol] + H2O [cytosol] + D-Ribose [extracellular space] -> ADP [cytosol] + H+ [cytosol] + Phosphate [cytosol] + D-Ribose [cytosol]
   Genes: k79_31_31 or k79_9_27 or (k79_113_166 and k79_62_10) or (k79_62_9 and k79_97_3) or (k79_62_10 and k79_62_11 and k79_62_9 and k79_97_3)
   Rhea 29903, 29904; MetaNetX MNXR104034

177. D ribose transport out via ABC system
   ATP [cytosol] + H2O [cytosol] + D-Ribose [cytosol] -> ADP [cytosol] + H+ [cytosol] + Phosphate [cytosol] + D-Ribose [extracellular space]
   Genes: k79_9_27
   Rhea 29903, 29904; MetaNetX MNXR104035

Subsystem: Transport